PlantCoreMetabolism v1.3.0 (cropsinsilico/tissue-specific-FBA-models): genome-scale metabolic model of an organism or community that the file does not name
File Soy_seed_model_GA.sbml in the GitHub repository cropsinsilico/tissue-specific-FBA-models.

The model has 896 reactions, 864 metabolites and 2098 genes. Metabolites by compartment: plastid 317, cytoplasm 252, mitochondrion 124, biomass 56, peroxisome 46, vacuole 39, extracellular 14, endoplasmic reticulum 6, mitochondrion innermembrane interacting with cristal space 4, mitochondrion innermembrane interacting with inter membrane space 4, thylakoid 1, mitochondrial intermembrane space 1.

Subsystems (reactions, genes):
- Reactions with no subsystem: 395, 213
- fattyacidbiosynthesis: 60, 51
- biosynthesisofphenolics: 24, 88
- gluconeogenesis: 23, 128
- TCAcyclevariationIV: 23, 93
- tRNAchargingpathway: 20, 6
- glycolysisI: 20, 130
- glycolysisIV(plantcytosol): 18, 128
- Calvin-Benson-Basshamcycle: 18, 78
- TCAcyclevariationIII(eukaryotic): 17, 63
- Exchange and demand reactions: 16, 0
- formaldehydeassimilationIII(dihydroxyacetonecycle): 16, 81
- Rubiscoshunt: 14, 90
- formylTHFbiosynthesisI: 13, 48
- glyoxylatecycle: 12, 38
- formylTHFbiosynthesisII: 12, 43
- folatetransformations: 11, 41
- histidinebiosynthesis: 10, 24
- superpathwayofglyoxylatecycle: 9, 39
- guanosinenucleotidesless thanigreater thandenovoless than/igreater thanbiosynthesis: 9, 15
- sucrosedegradationIII: 9, 62
- photorespiration: 9, 34
- lysinebiosynthesisVI: 8, 26
- aerobicrespiration--electrondonorII: 8, 122
- purinedegradationII(anaerobic): 8, 33
- aspartatedegradationII: 8, 26
- argininebiosynthesisII(acetylcycle): 7, 22
- aerobicrespiration--electrondonorIII: 7, 105
- leucinebiosynthesis: 7, 30
- chorismatebiosynthesis: 7, 21
- adenosinenucleotidesless thanigreater thandenovoless than/igreater thanbiosynthesis: 7, 28
- ascorbateglutathionecycle: 7, 43
- chlorophyllcycle: 7, 13
- tryptophanbiosynthesis: 6, 21
- starchbiosynthesis: 6, 47
- isoleucinebiosynthesisI(fromthreonine): 6, 4
- pentosephosphatepathway(non-oxidativebranch): 6, 29
- valinedegradationI: 6, 11
- citrullinebiosynthesis: 6, 15
- argininedegradationVI(arginase2pathway): 6, 6
- leucinedegradationI: 6, 29
- pentosephosphatepathway(oxidativebranch): 6, 16
- prolinebiosynthesisII(fromarginine): 6, 5
- Phosphatidylglycerolbiosynthesis: 6, 16
- argininebiosynthesisIII: 5, 16
- isoleucinebiosynthesisIV: 5, 2
- 5-aminoimidazoleribonucleotidebiosynthesisII: 5, 12
- ureacycle: 5, 24
- pyrimidineribonucleotidesinterconversion: 5, 12
- tyrosinedegradationI: 5, 9
- inosine-5'-phosphatebiosynthesisII: 5, 9
- nitratereductionII(assimilatory): 5, 22
- C4photosyntheticcarbonassimilationcycle: 5, 33
- isoleucinedegradationI: 5, 8
- oxidativeethanoldegradationI: 5, 23
- GDP-glucosebiosynthesis: 5, 11
- sucrosebiosynthesis: 5, 33
- starchdegradation: 5, 28
- prolinebiosynthesisIII: 5, 2
- prolinebiosynthesisI: 5, 10
- valinebiosynthesis: 5, 15
- ammoniaassimilationcycleII: 5, 22
- oxidativeethanoldegradationIII: 5, 23
- antheraxanthinandviolaxanthinbiosynthesis: 4, 17
- xanthophyllcycle: 4, 17
- cholinebiosynthesisI: 4, 36
- NAD/NADHphosphorylationanddephosphorylation: 4, 88
- alaninedegradationII(toD-lactate): 4, 14
- glutamatedegradationIV: 4, 19
- colanicacidbuildingblocksbiosynthesis: 4, 37
- GDP-mannosebiosynthesisI: 4, 21
- GDP-mannosebiosynthesisII: 4, 21
- β-alaninebiosynthesisII: 4, 0
- cysteinebiosynthesisI: 4, 31
- pentosephosphatepathway(partial): 4, 9
- inosine-5'-phosphatebiosynthesisI: 4, 7
- nitratereductionVI(assimilatory): 4, 16
- homoserinebiosynthesis: 4, 11
- argininedegradationI(arginasepathway): 4, 4
- uridine-5'-phosphatebiosynthesis: 4, 14
- purinedegradationIII(anaerobic): 4, 14
- glycogendegradationI: 4, 11
- glucoseandglucose-1-phosphatedegradation: 4, 11
- argininebiosynthesisIV: 4, 11
- folatepolyglutamylationI: 4, 22
- glutamatedegradationII: 4, 14
- ornithinebiosynthesis: 3, 8
- phosphatidylcholinebiosynthesisII: 3, 18
- alaninebiosynthesisII: 3, 6
- serinebiosynthesis: 3, 11
- tyrosinebiosynthesisII: 3, 24
- fattyacidbiosynthesisinitiationI: 3, 26
- removalofsuperoxideradicals: 3, 17
- salvagepathwaysofpurinenucleosidesII(plant): 3, 15
- methioninebiosynthesisI: 3, 3
- cyanatedegradation: 3, 0
- lysinedegradationII: 3, 0
- argininebiosynthesisI: 3, 11
- phenylalaninebiosynthesisII: 3, 27
- sulfatereductionII(assimilatory): 3, 6
- glutathioneredoxreactionsI: 3, 14
- formaldehydeoxidationV(tetrahydrofolatepathway): 3, 11
- galactosedegradationII: 3, 33
- UDP-D-glucuronatebiosynthesis(fromless thanigreater thanmyoless than/igreater than-inositol): 3, 12
- tetrahydrofolatebiosynthesisI: 3, 17
- glycinebiosynthesisI: 3, 19
- photosynthesislightreactions: 3, 32
- glutaminebiosynthesis: 3, 14
- tyrosinebiosynthesisI: 3, 10
- methioninebiosynthesisII: 3, 8
- NADHtocytochromeless thanigreater thanbdless than/igreater thanoxidaseelectrontransfer: 2, 84
- NADHtocytochromeless thanigreater thanboless than/igreater thanoxidaseelectrontransfer: 2, 84
- methylerythritolphosphatepathway: 2, 2
- glycogenbiosynthesisI(fromADP-D-Glucose): 2, 30
- less thanigreater thanmyoless than/igreater than-inositolbiosynthesis: 2, 10
- 4-aminobutyratedegradationI: 2, 9
- CDP-diacylglycerolbiosynthesisII: 2, 1
- GDP-mannosemetabolism: 2, 13
- ascorbatebiosynthesisI(L-galactosepathway): 2, 13
- salvagepathwaysofpyrimidineribonucleotides: 2, 4
- purinedegradationI(aerobic): 2, 9
- methioninedegradationI(tohomocysteine): 2, 16
- less thanigreater thanSless than/igreater than-adenosyl-L-methioninecycle: 2, 16
- coniferinmetabolism: 2, 10
- formateoxidationtoCOless thansubgreater than2less than/subgreater than: 2, 3
- glycogendegradationII: 2, 9
- isoleucinedegradationII: 2, 2
- citrulline-nitricoxidecycle: 2, 8
- tyrosinebiosynthesisIII: 2, 16
- andglyoxylatebypass: 2, 0
- TCA cycle I (prokaryotic): 2, 0
- pyruvatedehydrogenase: 2, 0
- superpathwayofglycolysis: 2, 0
- pyruvatefermentationtoacetateII: 2, 0
- UDP-D-xylosebiosynthesis: 2, 32
- CDP-diacylglycerolbiosynthesisI: 2, 30
- glutathioneredoxreactionsII: 2, 7
- sorbitolbiosynthesisI: 2, 8
- triacylglycerolbiosynthesis: 2, 56
- threoninebiosynthesisfromhomoserine: 2, 5
- citrullinedegradation: 2, 3
- trehalosedegradationII(trehalase): 2, 2
- glycolysisIII: 2, 2
- trehalosedegradationV: 2, 2
- leucinedegradationIII: 2, 12
- valinedegradationII: 2, 2
- acetateconversiontoacetyl-CoA: 2, 14
- phosphatidylethanolaminebiosynthesisII: 2, 12
- homocysteineandcysteineinterconversion: 2, 3
- Lysophosphatidylcholinebiosynthesis: 2, 31
- monogalactosyldiacylglycerolbiosynthesis: 2, 16
- phosphatidylcholinebiosynthesisIV: 1, 3
- mevalonatepathway: 1, 4
- polyhydroxybutyratebiosynthesis: 1, 4
- glycinebiosynthesisIII: 1, 14
- fructandegradation: 1, 5
- glycolateandglyoxylatedegradationII: 1, 3
- ureadegradationII: 1, 3
- tetrapyrrolebiosynthesisI: 1, 0
- hypoglycinbiosynthesis: 1, 2
- mannitoldegradationII: 1, 4
- D-mannosedegradation: 1, 4
- vitaminEbiosynthesis: 1, 3
- argininedegradationVII(arginase3pathway): 1, 4
- prolinedegradationII: 1, 5
- uratebiosynthesis: 1, 2
- pyruvatefermentationtoethanolII: 1, 0
- 2'-deoxymugineicacidphytosiderophorebiosynthesis: 1, 12
- S-adenosylmethioninebiosynthesis: 1, 12
- ethylenebiosynthesisfrommethionine: 1, 12
- L-cysteinedegradationII: 1, 0
- cellulosebiosynthesis: 1, 53
- sulfatereductionI(assimilatory): 1, 4
- sulfatereductionIII(dissimilatory): 1, 4
- sulfateactivationforsulfonation: 1, 4
- sulfiteoxidationIII: 1, 4
- asparaginedegradationI: 1, 7
- Cholinebiosynthesis: 1, 17
- glycolateandglyoxylatedegradationI: 1, 2
- PCbiosynthesis: 1, 5
- glycogenbiosynthesisII(fromUDP-D-Glucose): 1, 14
- UDP-galactosebiosynthesis(salvagepathwayfromgalactoseusingUDP-glucose): 1, 14
- PEbiosynthesis: 1, 4
- mevalonatedegradation: 1, 5
- tetrahydrofolatebiosynthesisII: 1, 7
- glycinebiosynthesisIV: 1, 3
- sucrosedegradationI: 1, 22
- glutamatedependentacidresistance: 1, 10
- asparaginebiosynthesisII: 1, 9
- glutamatebiosynthesisV: 1, 2
- prolinebiosynthesis: 1, 8
- thioredoxinpathway: 1, 50
- xylanbiosynthesis: 1, 25
- PRPPbiosynthesisI: 1, 8
- phosphatidylcholinebiosynthesisI: 1, 2
- cholinebiosynthesisIII: 1, 2
- phenylalaninebiosynthesisI: 1, 10
- glutamatebiosynthesisIV: 1, 6
- tyrosinedegradationIII: 1, 0
- chlorophyllless thanigreater thanaless than/igreater thanbiosynthesisI: 1, 4
- sulfiteoxidationIV: 1, 2
- Fe(III)-reductionandFe(II)transport: 1, 9
- acetyl-CoAbiosynthesis(fromcitrate): 1, 11
- 4-hydroxyphenylpyruvatebiosynthesis: 1, 0
- lipid-independentphytatebiosynthesis: 1, 4
- Triacylglycerolbiosynthesis: 1, 31
- digalactosyldiacylglycerolbiosynthesis: 1, 7
- Lysophosphatidylglycerolbiosynthesis: 1, 0
- Phosphatidylinositolbiosynthesis: 1, 5

Biomass reaction Biomass_tx: 0.198098 pPHE + 0.167373 pHIS + 0.226147 pGLU + 0.341537 pLYS + 0.33684 pSER + 0.385554 pASP + 0.207132 pTYR + 0.142032 pMET + 0.00534007 pLEU + 0.158572 pVAL + 0.232604 pALA + 0.132549 pGLN + 0.145426 pILE + 0.144716 pASN + 0.236522 pTHR + 0.177173 pARG + 0.230941 pGLY => Protein_biomass

Biomass reaction AraCoreBiomass: 0.237379 pPHE + 0.771152 FattyAcid + 0.263721 sCIT + 0.206566 pTHR + 0.352527 Glycerol + 0.317162 sGLU + 0.248709 pARG + 0.0787758 pHIS + 1.8 K + 0.00569181 sFUM + 0.244231 pASP + 0.256442 pLYS + 0.455158 sALA + 0.348854 sGLN + 0.58 Mg + 5.24035 Cellulose + 0.29439 pGLN + 0.066457 sSUC + 0.108684 pMET + 1.13494 Xylan + 0.429659 sMAL + 0.140571 sSUCROSE + 0.164931 pILE + 0.737378 Starch + 0.165404 pTYR + 0.88 Ca + 0.359404 pLEU + 0.206566 pGLY + 0.45611 pALA + 0.29439 pGLU + 0.364526 pSER + 0.0936481 sASP + 0.244231 pASN + 0.0963597 sGABA + 0.312042 pVAL =>